Cecum.out.p_ctg.gfa.seq.fa.len.circular.fa.009 (ParkinsonLab/ChickenGIT_modeling): 3-chlorocatechol degradation II (ortho)
Organism: an organism or community that the file does not name
3 reactions and 1 gene.

- H+ + NADH + Maleylacetate -> NAD + 3-Oxoadipate in the cytosol. 3-oxoadipate:NAD+ oxidoreductase (EC 1.3.1.32), encoded by Cecum_out_p_ctg_gfa_seq_fa_len_circular__186080_184671.
- H+ + NADPH + Maleylacetate -> NADP + 3-Oxoadipate in the cytosol. 3-oxoadipate:NADP+ oxidoreductase (EC 1.3.1.32), encoded by Cecum_out_p_ctg_gfa_seq_fa_len_circular__186080_184671.
- H+ + NADH + 5-Methylmaleylacetate -> NAD + 2-Methyl-3-oxoadipate in the cytosol. maleylacetate reductase (EC 1.3.1.32), encoded by Cecum_out_p_ctg_gfa_seq_fa_len_circular__186080_184671.